Phenylalanine, tyrosine and tryptophan biosynthesis in Lactiplantibacillus plantarum
Subsystem of Lactobacillus plantarum strain Lp998 (Tjmoutinho/Lactobacillus), a genome-scale metabolic model of Lactiplantibacillus plantarum. It holds 16 reactions and 15 genes.
The model file names no subsystems; reactions are grouped by the subsystem or pathway that their identifiers have in BiGG, VMH, KEGG or MetaCyc, so a group may be only a fragment of its pathway.

1. ATP:shikimate 3-phosphotransferase (rxn01739_c), EC 2.7.1.71
   ATP + Shikimate ⇌ ADP + H+ + 3-phosphoshikimate  (cytosol)
   Genes: 1590_._484_._peg_._415

2. Phosphoenolpyruvate:3-phosphoshikimate 5-O-(1-carboxyvinyl)-transferase (rxn02476_c), EC 2.5.1.19
   Phosphoenolpyruvate + 3-phosphoshikimate → Phosphate + 5-O--1-Carboxyvinyl-3-phosphoshikimate  (cytosol)

3. 5-O-(1-Carboxyvinyl)-3-phosphoshikimate phosphate-lyase (chorismate-forming) (rxn01255_c), EC 4.2.3.5
   5-O--1-Carboxyvinyl-3-phosphoshikimate → Phosphate + Chorismate  (cytosol)
   Genes: 1590_._484_._peg_._411

4. Chorismate pyruvate-lyase (amino-accepting) (rxn00727_c), EC 4.1.3.27
   L-Glutamine + Chorismate → Pyruvate + L-Glutamate + H+ + Anthranilate  (cytosol)
   Genes: 1590_._484_._peg_._1830

5. N-(5-Phospho-D-ribosyl)anthranilate:pyrophosphate phosphoribosyl-transferase (rxn00791_c), EC 2.4.2.18
   Anthranilate + PRPP → PPi + H+ + N-5-phosphoribosyl-anthranilate  (cytosol)
   Genes: 1590_._484_._peg_._1828

6. N-(5-Phospho-beta-D-ribosyl)anthranilate ketol-isomerase (rxn02508_c), EC 5.3.1.24
   N-5-phosphoribosyl-anthranilate ⇌ 1-(2-carboxyphenylamino)-1-deoxyribulose 5-phosphate  (cytosol)
   Genes: 1590_._484_._peg_._1826

7. 1-(2-Carboxyphenylamino)-1-deoxy-D-ribulose-5-phosphate carboxy-lyase(cyclizing) (rxn02507_c), EC 4.1.1.48
   H+ + 1-(2-carboxyphenylamino)-1-deoxyribulose 5-phosphate → H2O + CO2 + Indoleglycerol phosphate  (cytosol)
   Genes: 1590_._484_._peg_._1827

8. (1S,2R)-1-C-(indol-3-yl)glycerol 3-phosphate D-glyceraldehyde-3-phosphate-lyase (rxn01682_c), EC 4.1.2.8, 4.2.1.20
   Indoleglycerol phosphate ⇌ Glyceraldehyde3-phosphate + indol  (cytosol)
   Genes: 1590_._484_._peg_._1824 and 1590_._484_._peg_._1825

9. L-serine hydro-lyase (adding indole; L-tryptophan-forming) (rxn00474_c), EC 4.2.1.122, 4.2.1.20
   L-Serine + indol → H2O + L-Tryptophan  (cytosol)
   Genes: 1590_._484_._peg_._1824 and 1590_._484_._peg_._1825

10. chorismate pyruvate-lyase (amino-accepting; anthranilate-forming) (rxn00726_c), EC 4.1.3.27
   NH3 + Chorismate → H2O + Pyruvate + H+ + Anthranilate  (cytosol)
   Genes: 1590_._484_._peg_._1830

11. Prephenate:NAD+ oxidoreductase(decarboxylating) (rxn01268_c), EC 1.3.1.12
   NAD + Prephenate → NADH + CO2 + p-hydroxyphenylpyruvate  (cytosol)
   Genes: 1590_._484_._peg_._414

12. Prephenate:NADP+ oxidoreductase(decarboxylating) (rxn01269_c), EC 1.3.1.13
   NADP + Prephenate → NADPH + CO2 + p-hydroxyphenylpyruvate  (cytosol)
   Genes: 1590_._484_._peg_._414

13. Shikimate:NADP+ 3-oxidoreductase (rxn01740_c), EC 1.1.1.25, 1.1.1.282
   NADP + Shikimate ⇌ NADPH + H+ + 3-Dehydroshikimate  (cytosol)
   Genes: 1590_._484_._peg_._1529 or 1590_._484_._peg_._1532 or 1590_._484_._peg_._1533

14. Phosphoenolpyruvate:D-erythrose-4-phosphate C-(1-carboxyvinyl)transferase (phosphate hydrolysing, 2-carboxy-2-oxoethyl-forming) (rxn01332_c), EC 2.5.1.54, 4.1.2.15
   H2O + Phosphoenolpyruvate + D-Erythrose4-phosphate → Phosphate + DAHP  (cytosol)
   Genes: 1590_._484_._peg_._730

15. 2-Dehydro-3-deoxy-D-arabino-heptonate 7-phosphate phosphate-lyase (cyclyzing) (rxn02212_c), EC 4.2.3.4
   DAHP → Phosphate + 5-Dehydroquinate  (cytosol)
   Genes: 1590_._484_._peg_._731

16. 3-Dehydroquinate hydro-lyase (rxn02213_c), EC 4.2.1.10
   5-Dehydroquinate → H2O + 3-Dehydroshikimate  (cytosol)
   Genes: 1590_._484_._peg_._1528